One subsystem of kegg_model (ArnaudBelcour/kegg2bipartitegraph), a genome-scale metabolic model of an organism or community that the file does not name: 8 reactions and 7 genes.

1. carbamoyl-phosphate:deacetylcephalosporin C carbamoyltransferase
   Deacetylcephalosporin C + Carbamoyl phosphate => O-Carbamoyl-deacetylcephalosporin C + Orthophosphate  (cytosol)
   Genes: K04128

2. rxn03614
   O-Carbamoyl-deacetylcephalosporin C + 2-Oxoglutarate + Oxygen => 7a-Hydroxy-O-carbamoyl-deacetylcephalosporin C + Succinate + CO2  (cytosol)

3. rxn03544
   Deacetylcephalosporin C + Succinate + CO2 => Deacetoxycephalosporin C + 2-Oxoglutarate + Oxygen  (cytosol)
   Genes: K12745

4. penicillin-N,2-oxoglutarate:oxygen oxidoreductase (ring-expanding)
   Penicillin N + 2-Oxoglutarate + Oxygen => Deacetoxycephalosporin C + Succinate + CO2 + H2O  (cytosol)
   Genes: K12744

5. L-2-aminohexanedioate:L-cysteine:L-valine ligase (AMP-forming, valine-inverting)
   L-2-Aminoadipate + L-Valine + L-Cysteine + 3 ATP + H2O => delta-(L-2-Aminoadipyl)-L-cysteinyl-D-valine + 3 AMP + 3 Diphosphate  (cytosol)
   Genes: K12743

6. rxn03327
   delta-(L-2-Aminoadipyl)-L-cysteinyl-D-valine + Oxygen => Isopenicillin N + 2 H2O  (cytosol)
   Genes: K04126

7. rxn02896
   Isopenicillin N => Penicillin N  (cytosol)
   Genes: K04127

8. rxn03615
   Cephamycin C + S-Adenosyl-L-homocysteine => 7a-Hydroxy-O-carbamoyl-deacetylcephalosporin C + S-Adenosyl-L-methionine  (cytosol)
   Genes: K18062

Subsystem: Cephamycin C biosynthesis, aminoadipate + cycteine + valine => cephamycin C